Pathway: Carbon metabolism - Bacillus cereus Q1
KEGG pathway bcq01200
Organism: Bacillus cereus Q1 (Prokaryotes > Bacteria > Bacilli > Bacillus)
The steps and any description are KEGG's general ones. This genome's genes are matched to them by orthology.
Class: Pathway map

Carbon metabolism is the most basic aspect of life. This map presents an overall view of central carbon metabolism, where the number of carbons is shown for each compound denoted by a circle, excluding a cofactor (CoA, CoM, THF, or THMPT) that is replaced by an asterisk. The map contains carbon utilization pathways of glycolysis (map00010), pentose phosphate pathway (map00030), and citrate cycle (map00020), and six known carbon fixation pathways (map00710 and map00720) as well as some pathways of methane metabolism (map00680). The six carbon fixation pathways are: (1) reductive pentose phosphate cycle (Calvin cycle) in plants and cyanobacteria that perform oxygenic photosynthesis, (2) reductive citrate cycle in photosynthetic green sulfur bacteria and some chemolithoautotrophs, (3) 3-hydroxypropionate bi-cycle in photosynthetic green nonsulfur bacteria, two variants of 4-hydroxybutyrate pathways in Crenarchaeota called (4) hydroxypropionate-hydroxybutyrate cycle and (5) dicarboxylate-hydroxybutyrate cycle, and (6) reductive acetyl-CoA pathway in methanogenic bacteria.

## Pentose phosphate pathway (Pentose phosphate cycle) (module M00004, complete in this genome)
1. beta-D-Glucose 6-phosphate => D-Glucono-1,5-lactone 6-phosphate. beta-D-Glucose 6-phosphate + NADP+ <=> D-Glucono-1,5-lactone 6-phosphate + NADPH + H+ (R02736, EC 1.1.1.363, 1.1.1.49). Catalysed by glucose-6-phosphate 1-dehydrogenase: BCQ_3188. Alternatively: beta-D-Glucose 6-phosphate + NAD+ <=> D-Glucono-1,5-lactone 6-phosphate + NADH + H+ (R10907, EC 1.1.1.363). Catalysed by glucose-6-phosphate 1-dehydrogenase: BCQ_3188.
2. D-Glucono-1,5-lactone 6-phosphate => 6-Phospho-D-gluconate. D-Glucono-1,5-lactone 6-phosphate + H2O <=> 6-Phospho-D-gluconate (R02035, EC 3.1.1.31). Catalysed by 6-phosphogluconolactonase: BCQ_3182.
3. 6-Phospho-D-gluconate => D-Ribulose 5-phosphate. 6-Phospho-D-gluconate + NADP+ <=> D-Ribulose 5-phosphate + CO2 + NADPH + H+ (R01528, EC 1.1.1.44). Catalysed by 6-phosphogluconate dehydrogenase: gntZ (BCQ_0188), gnd (BCQ_3186). Alternatively: 6-Phospho-D-gluconate + NAD+ <=> D-Ribulose 5-phosphate + CO2 + NADH + H+ (R10221, EC 1.1.1.343). Catalysed by 6-phosphogluconate dehydrogenase: gntZ, gnd.
4. D-Ribulose 5-phosphate <=> D-Xylulose 5-phosphate (R01529, EC 5.1.3.1). Catalysed by ribulose-phosphate 3-epimerase: rpe (BCQ_3645).
5. From the product of step 3: D-Ribulose 5-phosphate <=> D-Ribose 5-phosphate. D-Ribose 5-phosphate <=> D-Ribulose 5-phosphate (R01056, EC 5.3.1.6). Catalysed by ribose 5-phosphate isomerase A: rpiA (BCQ_2634); ribose 5-phosphate isomerase B: rpi (BCQ_5158).
6. D-Ribose 5-phosphate + D-Xylulose 5-phosphate <=> Sedoheptulose 7-phosphate + D-Glyceraldehyde 3-phosphate. Sedoheptulose 7-phosphate + D-Glyceraldehyde 3-phosphate <=> D-Ribose 5-phosphate + D-Xylulose 5-phosphate (R01641, EC 2.2.1.1). Catalysed by transketolase: tkt (BCQ_3187), tkt (BCQ_3486).
7. Sedoheptulose 7-phosphate + D-Glyceraldehyde 3-phosphate <=> D-Erythrose 4-phosphate + D-Fructose 6-phosphate (R08575, EC 2.2.1.2). Catalysed by transaldolase: tal (BCQ_0738), tal (BCQ_3185).
8. D-Erythrose 4-phosphate + D-Xylulose 5-phosphate <=> D-Fructose 6-phosphate + D-Glyceraldehyde 3-phosphate. D-Fructose 6-phosphate + D-Glyceraldehyde 3-phosphate <=> D-Erythrose 4-phosphate + D-Xylulose 5-phosphate (R01067, EC 2.2.1.1). Catalysed by transketolase: tkt.
9. D-Fructose 6-phosphate <=> alpha-D-Glucose 6-phosphate. alpha-D-Glucose 6-phosphate <=> D-Fructose 6-phosphate (R13199, EC 5.3.1.9). Catalysed by glucose-6-phosphate isomerase: pgi (BCQ_4720).
10. alpha-D-Glucose 6-phosphate <=> beta-D-Glucose 6-phosphate (R02739, EC 5.3.1.9). Catalysed by glucose-6-phosphate isomerase: pgi.

## Glycolysis (Embden-Meyerhof pathway), glucose => pyruvate (module M00001, complete in this genome)
1. alpha-D-Glucose => alpha-D-Glucose 6-phosphate. ATP + alpha-D-Glucose <=> ADP + alpha-D-Glucose 6-phosphate (R01786, EC 2.7.1.2). Catalysed by glucokinase: BCQ_1991, glcK (BCQ_4048).
2. alpha-D-Glucose 6-phosphate <=> D-Fructose 6-phosphate. Reaction R13199 (pgi), as in step 9 of module M00004.
3. D-Fructose 6-phosphate => D-Fructose 1,6-bisphosphate. ATP + D-Fructose 6-phosphate <=> ADP + D-Fructose 1,6-bisphosphate (R00756, EC 2.7.1.11). Catalysed by 6-phosphofructokinase 1: pfk (BCQ_4403).
4. D-Fructose 1,6-bisphosphate <=> Glycerone phosphate + D-Glyceraldehyde 3-phosphate (R01068, EC 4.1.2.13). Catalysed by fructose-bisphosphate aldolase, class II: fba (BCQ_5176).
5. Glycerone phosphate <=> D-Glyceraldehyde 3-phosphate. D-Glyceraldehyde 3-phosphate <=> Glycerone phosphate (R01015, EC 5.3.1.1). Catalysed by triosephosphate isomerase (TIM): tpi (BCQ_4942).
6. D-Glyceraldehyde 3-phosphate <=> 3-Phospho-D-glyceroyl phosphate. D-Glyceraldehyde 3-phosphate + Orthophosphate + NAD+ <=> 3-Phospho-D-glyceroyl phosphate + NADH + H+ (R01061, EC 1.2.1.12, 1.2.1.59). Catalysed by glyceraldehyde 3-phosphate dehydrogenase (phosphorylating): gap (BCQ_4944); glyceraldehyde-3-phosphate dehydrogenase (NAD(P)+) (phosphorylating): gap (BCQ_4386). Alternatively: D-Glyceraldehyde 3-phosphate + Orthophosphate + NADP+ <=> 3-Phospho-D-glyceroyl phosphate + NADPH + H+ (R01063, EC 1.2.1.59). Catalysed by glyceraldehyde-3-phosphate dehydrogenase (NAD(P)+) (phosphorylating): gap.
7. 3-Phospho-D-glyceroyl phosphate <=> 3-Phospho-D-glycerate. ATP + 3-Phospho-D-glycerate <=> ADP + 3-Phospho-D-glyceroyl phosphate (R01512, EC 2.7.2.3). Catalysed by phosphoglycerate kinase: pgk (BCQ_4943).
8. 3-Phospho-D-glycerate <=> 2-Phospho-D-glycerate. 2-Phospho-D-glycerate <=> 3-Phospho-D-glycerate (R01518, EC 5.4.2.11, 5.4.2.12). Catalysed by 2,3-bisphosphoglycerate-dependent phosphoglycerate mutase: gpm (BCQ_1764), BCQ_2058, gpm (BCQ_2406), gpmA (BCQ_4788); 2,3-bisphosphoglycerate-independent phosphoglycerate mutase: gpmA (BCQ_4941).
9. 2-Phospho-D-glycerate <=> Phosphoenolpyruvate. 2-Phospho-D-glycerate <=> Phosphoenolpyruvate + H2O (R00658, EC 4.2.1.11). Catalysed by enolase 1/2/3: eno (BCQ_4940).
10. Phosphoenolpyruvate => Pyruvate. ATP + Pyruvate <=> ADP + Phosphoenolpyruvate (R00200, EC 2.7.1.40). Catalysed by pyruvate kinase: pykA (BCQ_3137), pykA (BCQ_4402).

## Citrate cycle (TCA cycle, Krebs cycle) (module M00009, complete in this genome)
1. Acetyl-CoA + Oxaloacetate <=> Citrate. Citrate + CoA <=> Acetyl-CoA + H2O + Oxaloacetate (R00351, EC 2.3.3.1, 2.3.3.5). Catalysed by citrate synthase: mmgD (BCQ_2275); 2-methylcitrate synthase: citZ (BCQ_4398).
2. Citrate => Isocitrate. Citrate <=> cis-Aconitate + H2O (R01325, EC 4.2.1.3). Catalysed by aconitate hydratase A / 2-methylisocitrate dehydratase: acnA (BCQ_3408). Then: Isocitrate <=> cis-Aconitate + H2O (R01900, EC 4.2.1.3). Catalysed by aconitate hydratase A / 2-methylisocitrate dehydratase: acnA. Alternatively: Citrate <=> Isocitrate (R01324, EC 4.2.1.3). Catalysed by aconitate hydratase A / 2-methylisocitrate dehydratase: acnA.
3. Isocitrate => 2-Oxoglutarate. Isocitrate + NADP+ <=> Oxalosuccinate + NADPH + H+ (R01899, EC 1.1.1.42). Catalysed by isocitrate dehydrogenase: citC (BCQ_4397). Then: Oxalosuccinate <=> 2-Oxoglutarate + CO2 (R00268, EC 1.1.1.42). Catalysed by isocitrate dehydrogenase: citC. Alternatively: Isocitrate + NADP+ <=> 2-Oxoglutarate + CO2 + NADPH + H+ (R00267, EC 1.1.1.42). Catalysed by isocitrate dehydrogenase: citC.
4. 2-Oxoglutarate + Enzyme N6-(lipoyl)lysine => [Dihydrolipoyllysine-residue succinyltransferase] S-succinyldihydrolipoyllysine. 2-Oxoglutarate + Thiamin diphosphate <=> 3-Carboxy-1-hydroxypropyl-ThPP + CO2 (R00621, EC 1.2.4.2). Catalysed by 2-oxoglutarate dehydrogenase E1 component: odhA (BCQ_1324). Then: 3-Carboxy-1-hydroxypropyl-ThPP + Enzyme N6-(lipoyl)lysine <=> [Dihydrolipoyllysine-residue succinyltransferase] S-succinyldihydrolipoyllysine + Thiamin diphosphate (R03316, EC 1.2.4.2). Catalysed by 2-oxoglutarate dehydrogenase E1 component: odhA. Alternatively: 2-Oxoglutarate + Enzyme N6-(lipoyl)lysine <=> [Dihydrolipoyllysine-residue succinyltransferase] S-succinyldihydrolipoyllysine + CO2 (R01700, EC 1.2.4.2). Catalysed by 2-oxoglutarate dehydrogenase E1 component: odhA.
5. [Dihydrolipoyllysine-residue succinyltransferase] S-succinyldihydrolipoyllysine => Succinyl-CoA + Enzyme N6-(dihydrolipoyl)lysine. Succinyl-CoA + Enzyme N6-(dihydrolipoyl)lysine <=> CoA + [Dihydrolipoyllysine-residue succinyltransferase] S-succinyldihydrolipoyllysine (R02570, EC 2.3.1.61). Catalysed by 2-oxoglutarate dehydrogenase E2 component (dihydrolipoamide succinyltransferase): odhB (BCQ_1323).
6. Enzyme N6-(dihydrolipoyl)lysine => Enzyme N6-(lipoyl)lysine. Enzyme N6-(dihydrolipoyl)lysine + NAD+ <=> Enzyme N6-(lipoyl)lysine + NADH + H+ (R07618, EC 1.8.1.4). Catalysed by dihydrolipoyl dehydrogenase: acoL (BCQ_2614), pdhD (BCQ_3758), bfmbC (BCQ_3950).
Alternative to steps 4-5: 2-Oxoglutarate <=> Succinyl-CoA. 2 Reduced ferredoxin + Succinyl-CoA + CO2 + 2 H+ <=> 2 Oxidized ferredoxin + 2-Oxoglutarate + CoA (R01197, EC 1.2.7.11, 1.2.7.3). Catalysed by 2-oxoglutarate/2-oxoacid ferredoxin oxidoreductase subunit alpha: BCQ_3560; 2-oxoglutarate/2-oxoacid ferredoxin oxidoreductase subunit beta: porB (BCQ_3559).
7. Succinyl-CoA <=> Succinate. ATP + Succinate + CoA <=> ADP + Orthophosphate + Succinyl-CoA (R00405, EC 6.2.1.5). Catalysed by succinyl-CoA synthetase alpha subunit: sucD (BCQ_3620); succinyl-CoA synthetase beta subunit: sucC (BCQ_3621). Alternatively: Succinyl-CoA + Acetate <=> Acetyl-CoA + Succinate (R10343, EC 2.8.3.18). Catalysed by succinyl-CoA:acetate CoA-transferase: BCQ_1863.
8. Succinate <=> Fumarate. Quinone + Succinate <=> Hydroquinone + Fumarate (R02164, EC 1.3.5.1). Catalysed by succinate dehydrogenase flavoprotein subunit: sdhA (BCQ_4325); succinate dehydrogenase iron-sulfur subunit: sdhB (BCQ_4324); succinate dehydrogenase cytochrome b subunit: sdhC (BCQ_4326).
9. Fumarate <=> (S)-Malate. (S)-Malate <=> Fumarate + H2O (R01082, EC 4.2.1.2). Catalysed by fumarate hydratase, class I: fumA (BCQ_0512); fumarate hydratase, class II: fumC (BCQ_1780).
10. (S)-Malate => Oxaloacetate. (S)-Malate + NAD+ <=> Oxaloacetate + NADH + H+ (R00342, EC 1.1.1.37). Catalysed by malate dehydrogenase: mdh (BCQ_4396). Alternatively: (S)-Malate + Quinone <=> Oxaloacetate + Hydroquinone (R00361, EC 1.1.5.4). Catalysed by malate dehydrogenase (quinone): mqo (BCQ_2795).

## Methylcitrate cycle (module M00982, complete in this genome)
1. Oxaloacetate + Propanoyl-CoA <=> 2-Methylcitrate. 2-Methylcitrate + CoA <=> Propanoyl-CoA + Oxaloacetate + H2O (R00931, EC 2.3.3.5). Catalysed by 2-methylcitrate synthase: citZ.
2. 2-Methylcitrate => 2-Methyl-trans-aconitate. Reaction R11263. No gene is listed for this step.
3. 2-Methyl-trans-aconitate => (Z)-But-2-ene-1,2,3-tricarboxylate. Reaction R11264. No gene is listed for this step.
Alternative to steps 2-3: 2-Methylcitrate => (Z)-But-2-ene-1,2,3-tricarboxylate. 2-Methylcitrate <=> (Z)-But-2-ene-1,2,3-tricarboxylate + H2O (R04424, EC 4.2.1.79). Catalysed by 2-methylcitrate dehydratase: mmgE (BCQ_2276).
4. (Z)-But-2-ene-1,2,3-tricarboxylate <=> (2S,3R)-3-Hydroxybutane-1,2,3-tricarboxylate. (2S,3R)-3-Hydroxybutane-1,2,3-tricarboxylate <=> (Z)-But-2-ene-1,2,3-tricarboxylate + H2O (R04425, EC 4.2.1.99). Catalysed by aconitate hydratase A / 2-methylisocitrate dehydratase: acnA.
5. (2S,3R)-3-Hydroxybutane-1,2,3-tricarboxylate <=> Succinate. (2S,3R)-3-Hydroxybutane-1,2,3-tricarboxylate <=> Pyruvate + Succinate (R00409, EC 4.1.3.30). Catalysed by isocitrate/methylisocitrate lyase: aceA (BCQ_1192); methylisocitrate lyase: prpB (BCQ_2277).
6. Succinate <=> Fumarate. Reaction R02164 (sdhA, sdhB, sdhC), as in step 8 of module M00009.
7. Fumarate <=> (S)-Malate. Reaction R01082 (fumA, fumC), as in step 9 of module M00009.
8. (S)-Malate => Oxaloacetate. Reaction R00342 (mdh), as in step 10 of module M00009. Alternatively: Reaction R00361 (mqo), as in step 10 of module M00009.

## Glyoxylate cycle (module M00012, complete in this genome)
1. Acetyl-CoA + Oxaloacetate <=> Citrate. Reaction R00351 (mmgD, citZ), as in step 1 of module M00009.
2. Citrate => cis-Aconitate. Reaction R01325 (acnA), as in step 2 of module M00009.
3. cis-Aconitate => Isocitrate. Reaction R01900 (acnA), as in step 2 of module M00009.
4. Isocitrate => Glyoxylate. Isocitrate <=> Succinate + Glyoxylate (R00479, EC 4.1.3.1). Catalysed by isocitrate/methylisocitrate lyase: aceA.
5. Acetyl-CoA + Glyoxylate <=> (S)-Malate. (S)-Malate + CoA <=> Acetyl-CoA + H2O + Glyoxylate (R00472, EC 2.3.3.9). Catalysed by malate synthase: aceB (BCQ_1191).
6. (S)-Malate <=> Oxaloacetate. Reaction R00342 (mdh), as in step 10 of module M00009.

## Glycine cleavage system (module M00621, complete in this genome)
1. Glycine + Lipoylprotein <=> [Protein]-S8-aminomethyldihydrolipoyllysine + CO2 (R03425, EC 1.4.4.2). Catalysed by glycine cleavage system P protein (glycine dehydrogenase) subunit 1: yqhJ (BCQ_4011); glycine cleavage system P protein (glycine dehydrogenase) subunit 2: yqhK (BCQ_4010).
2. [Protein]-S8-aminomethyldihydrolipoyllysine + Tetrahydrofolate <=> Dihydrolipoylprotein + 5,10-Methylenetetrahydrofolate + Ammonia (R04125, EC 2.1.2.10). Catalysed by glycine cleavage system T protein (aminomethyltransferase): gcvT (BCQ_4012).
3. Dihydrolipoylprotein => Lipoylprotein. Dihydrolipoylprotein + NAD+ <=> Lipoylprotein + NADH + H+ (R03815, EC 1.8.1.4). Catalysed by dihydrolipoyl dehydrogenase: acoL, pdhD, bfmbC.
4. From the substrate of step 2: Glycine + Tetrahydrofolate => Ammonia + 5,10-Methylenetetrahydrofolate. Glycine + Tetrahydrofolate + NAD+ <=> 5,10-Methylenetetrahydrofolate + Ammonia + CO2 + NADH + H+ (R01221, EC 1.4.1.27). Catalysed by glycine cleavage system P protein (glycine dehydrogenase) subunit 1: yqhJ; glycine cleavage system P protein (glycine dehydrogenase) subunit 2: yqhK; dihydrolipoyl dehydrogenase: acoL, pdhD, bfmbC; glycine cleavage system T protein (aminomethyltransferase): gcvT; glycine cleavage system H protein: gcvH (BCQ_4808).

## Cysteine biosynthesis, serine => cysteine (module M00021, complete in this genome)
1. L-Serine => O-Acetyl-L-serine. L-Serine + Acetyl-CoA <=> O-Acetyl-L-serine + CoA (R00586, EC 2.3.1.30). Catalysed by serine O-acetyltransferase: cysE (BCQ_0102).
2. O-Acetyl-L-serine + Hydrogen sulfide => L-Cysteine. O-Acetyl-L-serine + Hydrogen sulfide <=> L-Cysteine + Acetate (R00897, EC 2.5.1.47). Catalysed by cysteine synthase: cysK (BCQ_0077), cysK (BCQ_1840).

## Phosphate acetyltransferase-acetate kinase pathway, acetyl-CoA => acetate (module M00579, complete in this genome)
1. Acetyl-CoA <=> Acetyl phosphate. Acetyl-CoA + Orthophosphate <=> CoA + Acetyl phosphate (R00230, EC 2.3.1.8). Catalysed by phosphate acetyltransferase: pta (BCQ_5228).
2. Acetyl phosphate <=> Acetate. ATP + Acetate <=> ADP + Acetyl phosphate (R00315, EC 2.7.2.1). Catalysed by acetate kinase: ackA (BCQ_4453).

## Reductive pentose phosphate cycle (Calvin cycle) (module M00165, partly present)
1. CO2 + D-Ribulose 1,5-bisphosphate => 3-Phospho-D-glycerate. Reaction R00024. No gene is listed for this step.
2. 3-Phospho-D-glycerate <=> 3-Phospho-D-glyceroyl phosphate. Reaction R01512 (pgk), as in step 7 of module M00001.
3. 3-Phospho-D-glyceroyl phosphate <=> D-Glyceraldehyde 3-phosphate. Reaction R01061 (gap), as in step 6 of module M00001. Alternatively: Reaction R01063 (gap), as in step 6 of module M00001.
4. D-Glyceraldehyde 3-phosphate <=> Glycerone phosphate. Reaction R01015 (tpi), as in step 5 of module M00001.
5. D-Glyceraldehyde 3-phosphate + Glycerone phosphate <=> D-Fructose 1,6-bisphosphate. Reaction R01068 (fba), as in step 4 of module M00001.
6. D-Fructose 1,6-bisphosphate => D-Fructose 6-phosphate. D-Fructose 1,6-bisphosphate + H2O <=> D-Fructose 6-phosphate + Orthophosphate (R00762, EC 3.1.3.11). Catalysed by fructose-1,6-bisphosphatase II: fbp (BCQ_4780), fbp (BCQ_5173).
7. D-Fructose 6-phosphate + D-Glyceraldehyde 3-phosphate <=> D-Erythrose 4-phosphate + D-Xylulose 5-phosphate. Reaction R01067 (tkt), as in step 8 of module M00004.
8. D-Erythrose 4-phosphate + Glycerone phosphate => Sedoheptulose 1,7-bisphosphate. Sedoheptulose 1,7-bisphosphate <=> Glycerone phosphate + D-Erythrose 4-phosphate (R01829, EC 4.1.2.13). Catalysed by fructose-bisphosphate aldolase, class II: fba.
9. From the product of step 7: D-Erythrose 4-phosphate + D-Fructose 6-phosphate <=> Sedoheptulose 7-phosphate + D-Glyceraldehyde 3-phosphate. Reaction R08575 (tal), as in step 7 of module M00004.
10. From the product of step 8: Sedoheptulose 1,7-bisphosphate => Sedoheptulose 7-phosphate. Reaction R01845. No gene is listed for this step.
11. Sedoheptulose 7-phosphate + D-Glyceraldehyde 3-phosphate <=> D-Ribose 5-phosphate + D-Xylulose 5-phosphate. Reaction R01641 (tkt), as in step 6 of module M00004.
12. D-Ribose 5-phosphate <=> D-Ribulose 5-phosphate. Reaction R01056 (rpiA, rpi), as in step 5 of module M00004.
13. From the product of step 11: D-Xylulose 5-phosphate <=> D-Ribulose 5-phosphate. Reaction R01529 (rpe), as in step 4 of module M00004.
14. D-Ribulose 5-phosphate => D-Ribulose 1,5-bisphosphate. Reaction R01523. No gene is listed for this step.

## Reductive citrate cycle (Arnon-Buchanan cycle) (module M00173, partly present)
1. Acetyl-CoA <=> Pyruvate. 2 Reduced ferredoxin + Acetyl-CoA + CO2 + 2 H+ <=> 2 Oxidized ferredoxin + Pyruvate + CoA (R01196, EC 1.2.7.11). Catalysed by 2-oxoglutarate/2-oxoacid ferredoxin oxidoreductase subunit alpha: BCQ_3560; 2-oxoglutarate/2-oxoacid ferredoxin oxidoreductase subunit beta: porB.
2. Pyruvate => Phosphoenolpyruvate. Reaction R00199 or R00206. No gene is listed for this step.
3. Phosphoenolpyruvate => Oxaloacetate. Reaction R00345. No gene is listed for this step.
Alternative to steps 2-3: Pyruvate => Oxaloacetate. ATP + Pyruvate + HCO3- <=> ADP + Orthophosphate + Oxaloacetate (R00344, EC 6.4.1.1). Catalysed by pyruvate carboxylase: pyc (BCQ_3735).
4. Oxaloacetate <=> (S)-Malate. Reaction R00342 (mdh), as in step 10 of module M00009.
5. (S)-Malate <=> Fumarate. Reaction R01082 (fumA, fumC), as in step 9 of module M00009.
6. Fumarate <=> Succinate. Reaction R02164 (sdhA, sdhB, sdhC), as in step 8 of module M00009.
7. Succinate <=> Succinyl-CoA. Reaction R00405 (sucD, sucC), as in step 7 of module M00009.
8. Succinyl-CoA <=> 2-Oxoglutarate. Reaction R01197 (BCQ_3560, porB), as in the alternative to steps 4-5 of module M00009.
9. 2-Oxoglutarate <=> Isocitrate. Reaction R00267 (citC), as in step 3 of module M00009.
10. Isocitrate => cis-Aconitate. Reaction R01900 (acnA), as in step 2 of module M00009.
11. cis-Aconitate => Citrate. Reaction R01325 (acnA), as in step 2 of module M00009.
12. Citrate => (3S)-Citryl-CoA. Reaction R01322. No gene is listed for this step.
13. (3S)-Citryl-CoA => Oxaloacetate + Acetyl-CoA. Reaction R00354. No gene is listed for this step.

## Serine biosynthesis, glycerate-3P => serine (module M00020, partly present)
1. 3-Phospho-D-glycerate => 3-Phosphonooxypyruvate. 3-Phospho-D-glycerate + NAD+ <=> 3-Phosphonooxypyruvate + NADH + H+ (R01513, EC 1.1.1.95). Catalysed by D-3-phosphoglycerate dehydrogenase / 2-oxoglutarate reductase: BCQ_3074.
2. 3-Phosphonooxypyruvate => O-Phospho-L-serine. O-Phospho-L-serine + 2-Oxoglutarate <=> 3-Phosphonooxypyruvate + L-Glutamate (R04173, EC 2.6.1.52). Catalysed by phosphoserine aminotransferase: serC (BCQ_3075).
3. O-Phospho-L-serine => L-Serine. Reaction R00582. No gene is listed for this step.

## Further reactions
Acetyl-CoA => Malonyl-CoA. ATP + Acetyl-CoA + HCO3- <=> ADP + Orthophosphate + Malonyl-CoA (R00742, EC 6.4.1.2). Catalysed by acetyl-CoA carboxylase, biotin carboxylase subunit: pcc (BCQ_2426), accC (BCQ_3970); acetyl-CoA carboxylase carboxyl transferase subunit alpha: accA (BCQ_4404); acetyl-CoA carboxylase carboxyl transferase subunit beta: accD (BCQ_4405); acetyl-CoA carboxylase biotin carboxyl carrier protein: accB (BCQ_2427), accB (BCQ_3971).
(S)-Methylmalonyl-CoA => (R)-Methylmalonyl-CoA. (R)-Methylmalonyl-CoA <=> (S)-Methylmalonyl-CoA (R02765, EC 5.1.99.1). Catalysed by methylmalonyl-CoA/ethylmalonyl-CoA epimerase: BCQ_1902.
Crotonoyl-CoA <=> (S)-3-Hydroxybutanoyl-CoA. (S)-3-Hydroxybutanoyl-CoA <=> Crotonoyl-CoA + H2O (R03026, EC 4.2.1.150). Catalysed by short-chain-enoyl-CoA hydratase: crt (BCQ_2429).
(S)-3-Hydroxybutanoyl-CoA <=> Acetoacetyl-CoA. (S)-3-Hydroxybutanoyl-CoA + NAD+ <=> Acetoacetyl-CoA + NADH + H+ (R01975, EC 1.1.1.35). Catalysed by 3-hydroxyacyl-CoA dehydrogenase: fadB (BCQ_4825).
Acetoacetyl-CoA <=> Acetyl-CoA. 2 Acetyl-CoA <=> CoA + Acetoacetyl-CoA (R00238, EC 2.3.1.9). Catalysed by acetyl-CoA C-acetyltransferase: BCQ_3424, thl (BCQ_3813), atoB (BCQ_5185).
Acetoacetyl-CoA <=> (R)-3-Hydroxybutanoyl-CoA. (R)-3-Hydroxybutanoyl-CoA + NADP+ <=> Acetoacetyl-CoA + NADPH + H+ (R01977, EC 1.1.1.36). Catalysed by acetoacetyl-CoA reductase: phaB (BCQ_1389).
(R)-3-Hydroxybutanoyl-CoA <=> Crotonoyl-CoA. (R)-3-Hydroxybutanoyl-CoA <=> Crotonoyl-CoA + H2O (R03027, EC 4.2.1.55). Catalysed by 3-hydroxybutyryl-CoA dehydratase: crt (BCQ_1385).
(2S)-Ethylmalonyl-CoA <=> (2R)-Ethylmalonyl-CoA (R09979, EC 5.1.99.1). Catalysed by methylmalonyl-CoA/ethylmalonyl-CoA epimerase: BCQ_1902.
Hydrogen peroxide => Oxygen. 2 Hydrogen peroxide <=> Oxygen + 2 H2O (R00009, EC 1.11.1.6). Catalysed by catalase: katB (BCQ_0929), katB (BCQ_1216), katX (BCQ_2836), kat (BCQ_2965).
Glycine => L-Serine. 5,10-Methylenetetrahydrofolate + Glycine + H2O <=> Tetrahydrofolate + L-Serine (R00945, EC 2.1.2.1). Catalysed by glycine hydroxymethyltransferase: glyA (BCQ_5156).
(S)-Malate <=> Pyruvate. (S)-Malate + NAD+ <=> Pyruvate + CO2 + NADH + H+ (R00214, EC 1.1.1.38). Catalysed by malate dehydrogenase (oxaloacetate-decarboxylating): sfcA (BCQ_0645), ykwA (BCQ_1813), mdh (BCQ_4407).
Acetate => Acetyl-CoA. ATP + Acetate + CoA <=> AMP + Diphosphate + Acetyl-CoA (R00235, EC 6.2.1.1). Catalysed by acetyl-CoA synthetase: acs (BCQ_2431), acsA (BCQ_4461), acsA (BCQ_4478).
Formate + Tetrahydrofolate => 10-Formyltetrahydrofolate. Tetrahydrofolate + Formate + ATP <=> ADP + Orthophosphate + 10-Formyltetrahydrofolate (R00943, EC 6.3.4.3). Catalysed by formate--tetrahydrofolate ligase: fhs (BCQ_2085).
10-Formyltetrahydrofolate => 5,10-Methenyltetrahydrofolate. 5,10-Methenyltetrahydrofolate + H2O <=> 10-Formyltetrahydrofolate + H+ (R01655, EC 3.5.4.9). Catalysed by methylenetetrahydrofolate dehydrogenase (NADP+) / methenyltetrahydrofolate cyclohydrolase: folD (BCQ_3967).
5,10-Methenyltetrahydrofolate => 5,10-Methylenetetrahydrofolate. 5,10-Methylenetetrahydrofolate + NADP+ <=> 5,10-Methenyltetrahydrofolate + NADPH (R01220, EC 1.5.1.5). Catalysed by methylenetetrahydrofolate dehydrogenase (NADP+) / methenyltetrahydrofolate cyclohydrolase: folD.
Propanoyl-CoA => Propenoyl-CoA. Electron-transferring flavoprotein + Propanoyl-CoA <=> Reduced electron-transferring flavoprotein + Propenoyl-CoA (R04432, EC 1.3.8.1). Catalysed by butyryl-CoA dehydrogenase: BCQ_5182.
3-Oxopropanoate => Acetyl-CoA. 3-Oxopropanoate + CoA + NAD+ <=> Acetyl-CoA + CO2 + NADH + H+ (R00705, EC 1.2.1.18, 1.2.1.27). Catalysed by malonate-semialdehyde dehydrogenase (acetylating) / methylmalonate-semialdehyde dehydrogenase: mmsA (BCQ_2281).
3-Oxopropanoate => Acetyl-CoA. 3-Oxopropanoate + CoA + NADP+ <=> Acetyl-CoA + CO2 + NADPH + H+ (R00706, EC 1.2.1.18). Catalysed by malonate-semialdehyde dehydrogenase (acetylating) / methylmalonate-semialdehyde dehydrogenase: mmsA.
2-Dehydro-3-deoxy-D-gluconate => 2-Dehydro-3-deoxy-6-phospho-D-gluconate. ATP + 2-Dehydro-3-deoxy-D-gluconate <=> ADP + 2-Dehydro-3-deoxy-6-phospho-D-gluconate (R01541, EC 2.7.1.45). Catalysed by 2-dehydro-3-deoxygluconokinase: kdgK (BCQ_4661).
Glycerone => Glycerone phosphate. ATP + Glycerone <=> ADP + Glycerone phosphate (R01011, EC 2.7.1.29). Catalysed by triose/dihydroxyacetone kinase / FAD-AMP lyase (cyclizing): BCQ_1042, dhaL (BCQ_1044).
Oxaloacetate => Phosphoenolpyruvate. ATP + Oxaloacetate <=> ADP + Phosphoenolpyruvate + CO2 (R00341, EC 4.1.1.49). Catalysed by phosphoenolpyruvate carboxykinase (ATP): pckA (BCQ_4583).
D-Ribose 5-phosphate <=> 5-Phospho-alpha-D-ribose 1-diphosphate. ATP + D-Ribose 5-phosphate <=> AMP + 5-Phospho-alpha-D-ribose 1-diphosphate (R01049, EC 2.7.6.1). Catalysed by ribose-phosphate pyrophosphokinase: prs (BCQ_0057).
Pyruvate => Acetyl-CoA. Pyruvate + CoA + NAD+ <=> Acetyl-CoA + CO2 + NADH + H+ (R00209, EC 1.2.1.104). Catalysed by pyruvate dehydrogenase E1 component subunit alpha: pdhA (BCQ_3761); pyruvate dehydrogenase E1 component subunit beta: pdhB (BCQ_3760); dihydrolipoyl dehydrogenase: acoL, pdhD, bfmbC; pyruvate dehydrogenase E2 component (dihydrolipoyllysine-residue acetyltransferase): acoC (BCQ_2615), pdhC (BCQ_3759).
Butanoyl-CoA => Crotonoyl-CoA. Butanoyl-CoA + FAD <=> FADH2 + Crotonoyl-CoA (R01175, EC 1.3.8.1). Catalysed by butyryl-CoA dehydrogenase: BCQ_5182.
(S)-3-Hydroxybutanoyl-CoA <=> Acetoacetyl-CoA. (S)-3-Hydroxybutanoyl-CoA + NADP+ <=> Acetoacetyl-CoA + NADPH + H+ (R01976, EC 1.1.1.157). Catalysed by 3-hydroxybutyryl-CoA dehydrogenase: hbd (BCQ_5184).
D-Glyceraldehyde 3-phosphate => 3-Phospho-D-glycerate. D-Glyceraldehyde 3-phosphate + NADP+ + H2O <=> 3-Phospho-D-glycerate + NADPH + H+ (R01058, EC 1.2.1.9). Catalysed by glyceraldehyde-3-phosphate dehydrogenase (NADP+): gapN (BCQ_0934).
2-Oxoglutarate => Succinyl-CoA. 2-Oxoglutarate + CoA + NAD+ <=> Succinyl-CoA + CO2 + NADH + H+ (R08549, EC 1.2.1.105). Catalysed by 2-oxoglutarate dehydrogenase E1 component: odhA; dihydrolipoyl dehydrogenase: acoL, pdhD, bfmbC; 2-oxoglutarate dehydrogenase E2 component (dihydrolipoamide succinyltransferase): odhB.
alpha-D-Glucose 6-phosphate <=> beta-D-Fructose 6-phosphate (R02740, EC 5.3.1.9). Catalysed by glucose-6-phosphate isomerase: pgi.
L-Serine => Ammonia + Pyruvate. L-Serine <=> Pyruvate + Ammonia (R00220, EC 4.3.1.17, 4.3.1.19). Catalysed by L-serine dehydratase: sdhA (BCQ_3927), sdhB (BCQ_3928); threonine dehydratase: ilvA (BCQ_1855), tdcB (BCQ_2387).
Formate => CO2. Formate + NAD+ <=> H+ + CO2 + NADH (R00519, EC 1.17.1.9). Catalysed by formate dehydrogenase major subunit: fdhF (BCQ_0655), fdhF (BCQ_3367).
D-Gluconic acid => 6-Phospho-D-gluconate. ATP + D-Gluconic acid <=> ADP + 6-Phospho-D-gluconate (R01737, EC 2.7.1.12). Catalysed by gluconokinase: gntK (BCQ_0186), gntK (BCQ_3183).
Formaldehyde => Formate. S-Formylglutathione + H2O <=> Formate + Glutathione (R00527, EC 3.1.2.12). Catalysed by S-formylglutathione hydrolase: BCQ_PI179.
Formaldehyde => Formate. S-(Hydroxymethyl)glutathione + NAD+ <=> S-Formylglutathione + NADH + H+ (R06983, EC 1.1.1.284). Catalysed by S-(hydroxymethyl)glutathione dehydrogenase / alcohol dehydrogenase: adhB (BCQ_2941), BCQ_PI181.
Formamide => Formate + Ammonia. Formamide + H2O <=> Formate + Ammonia (R00524, EC 3.5.1.49). Catalysed by formamidase: BCQ_3727.
Links beta-D-Glucose and D-Glucono-1,5-lactone. beta-D-Glucose + NAD+ <=> D-Glucono-1,5-lactone + NADH + H+ (R01520, EC 1.1.1.47). Catalysed by glucose 1-dehydrogenase: gdh (BCQ_4529).
Links beta-D-Glucose and D-Glucono-1,5-lactone. beta-D-Glucose + NADP+ <=> D-Glucono-1,5-lactone + NADPH + H+ (R01521, EC 1.1.1.47). Catalysed by glucose 1-dehydrogenase: gdh.

## Modules complete in this genome
Cysteine biosynthesis, serine => cysteine (M00021)
Citrate cycle, first carbon oxidation, oxaloacetate => 2-oxoglutarate (M00010)
Citrate cycle, second carbon oxidation, 2-oxoglutarate => oxaloacetate (M00011)
Glyoxylate cycle (M00012)
Glycolysis, core module involving three-carbon compounds (M00002)
Pentose phosphate pathway (Pentose phosphate cycle) (M00004)
PRPP biosynthesis, ribose-5P => PRPP (M00005)
Pentose phosphate pathway, oxidative phase, glucose-6P => ribulose-5P (M00006)
Glycolysis (Embden-Meyerhof pathway), glucose => pyruvate (M00001)
Pentose phosphate pathway, non-oxidative phase, fructose-6P => ribose-5P (M00007)
Citrate cycle (TCA cycle, Krebs cycle) (M00009)
Glycine cleavage system (M00621)
Phosphate acetyltransferase-acetate kinase pathway, acetyl-CoA => acetate (M00579)
Pyruvate oxidation, pyruvate => acetyl-CoA (M00307)
Methylcitrate cycle (M00982)
